KBase model GCF_001431725.1: Sulfur metabolism
Organism: Halomonas huangheensis
4 reactions and 3 genes.
The model file names no subsystems; reactions are grouped by the subsystem or pathway that their identifiers have in BiGG, VMH, KEGG or MetaCyc, so a group may be only a fragment of its pathway.

reaction | equation | compartment | EC | gene rule | PMID
AMP,sulfite:thioredoxin-disulfide oxidoreductase(adenosine-5'-phosphosulfate-forming) | APS + trdrd → AMP + H+ + Sulfite + trdox | cytosol | 1.8.4.10 | AR456_RS05520 | -
thiosulfate:cyanide sulfurtranserase | HCN + H2S2O3 ⇌ H+ + Sulfite + Thiocyanate | cytosol | 2.8.1.1 | AR456_RS04455 | -
hydrogen-sulfide:NADP+ oxidoreductase | 3 H2O + 3 NADP + H2S ⇌ 3 NADPH + 3 H+ + Sulfite | cytosol | 1.8.1.2, 1.8.2.2 | AR456_RS09850 | -
adenosine 3',5'-bisphosphate,sulfite:oxidized-thioredoxin oxidoreductase (3'-phosphoadenosine-5'-phosphosulfate -forming) | 3-phosphoadenylylsulfate + trdrd → Adenosine 3-5-bisphosphate + H+ + Sulfite + trdox | cytosol | 1.8.4.8 | AR456_RS05520 | -